# Metabolic pathways - Pleurodeles waltl (Iberian ribbed newt) (part 1 of 12)
KEGG pathway pwl01100
Organism: Pleurodeles waltl (Iberian ribbed newt) (Eukaryotes > Animals > Amphibians > Caudata)
Derived from the reference map by orthology, which does not show that the pathway is active here.
Class: Pathway map

## beta-Oxidation (module M00087, complete in this genome)
(1) Palmitoyl-CoA <=> trans-Hexadec-2-enoyl-CoA. Palmitoyl-CoA + FAD <=> trans-Hexadec-2-enoyl-CoA + FADH2 (R01279, EC 1.3.3.6, 1.3.8.7, 1.3.8.8, 1.3.8.9). Catalysed by acyl-CoA oxidase: ACOX1 (138246031), 138246033, ACOX3 (138249460); acyl-CoA dehydrogenase: ACADM (138293279); long-chain-acyl-CoA dehydrogenase: ACADL (138285568); very long chain acyl-CoA dehydrogenase: ACADVL (138266842).
(2) trans-Hexadec-2-enoyl-CoA <=> (S)-3-Hydroxyhexadecanoyl-CoA. (S)-3-Hydroxyhexadecanoyl-CoA <=> trans-Hexadec-2-enoyl-CoA + H2O (R04738, EC 4.2.1.17). Catalysed by enoyl-CoA hydratase: ECHS1 (138300826); enoyl-CoA hydratase / 3-hydroxyacyl-CoA dehydrogenase / 3,2-trans-enoyl-CoA isomerase: 138285624; enoyl-CoA hydratase / long-chain 3-hydroxyacyl-CoA dehydrogenase: HADHA (138295392).
(3) (S)-3-Hydroxyhexadecanoyl-CoA <=> 3-Oxopalmitoyl-CoA. (S)-3-Hydroxyhexadecanoyl-CoA + NAD+ <=> 3-Oxopalmitoyl-CoA + NADH + H+ (R04737, EC 1.1.1.211, 1.1.1.35). Catalysed by enoyl-CoA hydratase / 3-hydroxyacyl-CoA dehydrogenase / 3,2-trans-enoyl-CoA isomerase: 138285624; enoyl-CoA hydratase / long-chain 3-hydroxyacyl-CoA dehydrogenase: HADHA.
(4) 3-Oxopalmitoyl-CoA <=> Tetradecanoyl-CoA + Acetyl-CoA. Tetradecanoyl-CoA + Acetyl-CoA <=> CoA + 3-Oxopalmitoyl-CoA (R03991, EC 2.3.1.16). Catalysed by acetyl-CoA acyltransferase 2: ACAA2 (138276961); acetyl-CoA acyltransferase: HADHB (138295393); acetyl-CoA acyltransferase 1: ACAA1 (138261742).
(5) Tetradecanoyl-CoA <=> trans-Tetradec-2-enoyl-CoA. Tetradecanoyl-CoA + FAD <=> trans-Tetradec-2-enoyl-CoA + FADH2 (R03990, EC 1.3.3.6, 1.3.8.7, 1.3.8.8, 1.3.8.9). Catalysed by acyl-CoA oxidase: ACOX1, 138246033, ACOX3; acyl-CoA dehydrogenase: ACADM; long-chain-acyl-CoA dehydrogenase: ACADL; very long chain acyl-CoA dehydrogenase: ACADVL.
(6) trans-Tetradec-2-enoyl-CoA <=> (S)-3-Hydroxytetradecanoyl-CoA. (S)-3-Hydroxytetradecanoyl-CoA <=> trans-Tetradec-2-enoyl-CoA + H2O (R04740, EC 4.2.1.17). Catalysed by enoyl-CoA hydratase: ECHS1; enoyl-CoA hydratase / 3-hydroxyacyl-CoA dehydrogenase / 3,2-trans-enoyl-CoA isomerase: 138285624; enoyl-CoA hydratase / long-chain 3-hydroxyacyl-CoA dehydrogenase: HADHA.
(7) (S)-3-Hydroxytetradecanoyl-CoA <=> 3-Oxotetradecanoyl-CoA. (S)-3-Hydroxytetradecanoyl-CoA + NAD+ <=> 3-Oxotetradecanoyl-CoA + NADH (R04739, EC 1.1.1.211, 1.1.1.35). Catalysed by enoyl-CoA hydratase / 3-hydroxyacyl-CoA dehydrogenase / 3,2-trans-enoyl-CoA isomerase: 138285624; enoyl-CoA hydratase / long-chain 3-hydroxyacyl-CoA dehydrogenase: HADHA.
(8) 3-Oxotetradecanoyl-CoA <=> Lauroyl-CoA + Acetyl-CoA. Lauroyl-CoA + Acetyl-CoA <=> CoA + 3-Oxotetradecanoyl-CoA (R03858, EC 2.3.1.16). Catalysed by acetyl-CoA acyltransferase 2: ACAA2; acetyl-CoA acyltransferase: HADHB; acetyl-CoA acyltransferase 1: ACAA1.
(9) Lauroyl-CoA <=> 2-trans-Dodecenoyl-CoA. Lauroyl-CoA + FAD <=> 2-trans-Dodecenoyl-CoA + FADH2 (R03857, EC 1.3.3.6, 1.3.8.7, 1.3.8.8). Catalysed by acyl-CoA oxidase: ACOX1, 138246033, ACOX3; acyl-CoA dehydrogenase: ACADM; long-chain-acyl-CoA dehydrogenase: ACADL.
(10) 2-trans-Dodecenoyl-CoA <=> (S)-3-Hydroxydodecanoyl-CoA. (S)-3-Hydroxydodecanoyl-CoA <=> 2-trans-Dodecenoyl-CoA + H2O (R04170, EC 4.2.1.17). Catalysed by enoyl-CoA hydratase: ECHS1; enoyl-CoA hydratase / 3-hydroxyacyl-CoA dehydrogenase / 3,2-trans-enoyl-CoA isomerase: 138285624; enoyl-CoA hydratase / long-chain 3-hydroxyacyl-CoA dehydrogenase: HADHA.
(11) (S)-3-Hydroxydodecanoyl-CoA <=> 3-Oxododecanoyl-CoA. (S)-3-Hydroxydodecanoyl-CoA + NAD+ <=> 3-Oxododecanoyl-CoA + NADH + H+ (R04741, EC 1.1.1.211, 1.1.1.35). Catalysed by enoyl-CoA hydratase / 3-hydroxyacyl-CoA dehydrogenase / 3,2-trans-enoyl-CoA isomerase: 138285624; enoyl-CoA hydratase / long-chain 3-hydroxyacyl-CoA dehydrogenase: HADHA.
(12) 3-Oxododecanoyl-CoA <=> Decanoyl-CoA + Acetyl-CoA. Decanoyl-CoA + Acetyl-CoA <=> CoA + 3-Oxododecanoyl-CoA (R04742, EC 2.3.1.16). Catalysed by acetyl-CoA acyltransferase 2: ACAA2; acetyl-CoA acyltransferase: HADHB; acetyl-CoA acyltransferase 1: ACAA1.
(13) Decanoyl-CoA <=> trans-Dec-2-enoyl-CoA. Decanoyl-CoA + FAD <=> trans-Dec-2-enoyl-CoA + FADH2 (R04754, EC 1.3.3.6, 1.3.8.7, 1.3.8.8). Catalysed by acyl-CoA oxidase: ACOX1, 138246033, ACOX3; acyl-CoA dehydrogenase: ACADM; long-chain-acyl-CoA dehydrogenase: ACADL.
(14) trans-Dec-2-enoyl-CoA <=> (S)-Hydroxydecanoyl-CoA. (S)-Hydroxydecanoyl-CoA <=> trans-Dec-2-enoyl-CoA + H2O (R04744, EC 4.2.1.17). Catalysed by enoyl-CoA hydratase: ECHS1; enoyl-CoA hydratase / 3-hydroxyacyl-CoA dehydrogenase / 3,2-trans-enoyl-CoA isomerase: 138285624; enoyl-CoA hydratase / long-chain 3-hydroxyacyl-CoA dehydrogenase: HADHA.
(15) (S)-Hydroxydecanoyl-CoA <=> 3-Oxodecanoyl-CoA. (S)-Hydroxydecanoyl-CoA + NAD+ <=> 3-Oxodecanoyl-CoA + NADH + H+ (R04743, EC 1.1.1.211, 1.1.1.35). Catalysed by enoyl-CoA hydratase / 3-hydroxyacyl-CoA dehydrogenase / 3,2-trans-enoyl-CoA isomerase: 138285624; enoyl-CoA hydratase / long-chain 3-hydroxyacyl-CoA dehydrogenase: HADHA.
(16) 3-Oxodecanoyl-CoA <=> Octanoyl-CoA + Acetyl-CoA. Octanoyl-CoA + Acetyl-CoA <=> CoA + 3-Oxodecanoyl-CoA (R03778, EC 2.3.1.16). Catalysed by acetyl-CoA acyltransferase 2: ACAA2; acetyl-CoA acyltransferase: HADHB; acetyl-CoA acyltransferase 1: ACAA1.
(17) Octanoyl-CoA <=> trans-Oct-2-enoyl-CoA. Octanoyl-CoA + FAD <=> trans-Oct-2-enoyl-CoA + FADH2 (R03777, EC 1.3.3.6, 1.3.8.7, 1.3.8.8). Catalysed by acyl-CoA oxidase: ACOX1, 138246033, ACOX3; acyl-CoA dehydrogenase: ACADM; long-chain-acyl-CoA dehydrogenase: ACADL.
(18) trans-Oct-2-enoyl-CoA <=> (S)-3-Hydroxyoctanoyl-CoA. (S)-3-Hydroxyoctanoyl-CoA <=> trans-Oct-2-enoyl-CoA + H2O (R04746, EC 4.2.1.17). Catalysed by enoyl-CoA hydratase: ECHS1; enoyl-CoA hydratase / 3-hydroxyacyl-CoA dehydrogenase / 3,2-trans-enoyl-CoA isomerase: 138285624; enoyl-CoA hydratase / long-chain 3-hydroxyacyl-CoA dehydrogenase: HADHA.
(19) (S)-3-Hydroxyoctanoyl-CoA <=> 3-Oxooctanoyl-CoA. (S)-3-Hydroxyoctanoyl-CoA + NAD+ <=> 3-Oxooctanoyl-CoA + NADH + H+ (R04745, EC 1.1.1.211, 1.1.1.35). Catalysed by enoyl-CoA hydratase / 3-hydroxyacyl-CoA dehydrogenase / 3,2-trans-enoyl-CoA isomerase: 138285624; enoyl-CoA hydratase / long-chain 3-hydroxyacyl-CoA dehydrogenase: HADHA.
(20) 3-Oxooctanoyl-CoA <=> Hexanoyl-CoA + Acetyl-CoA. Hexanoyl-CoA + Acetyl-CoA <=> CoA + 3-Oxooctanoyl-CoA (R04747, EC 2.3.1.16). Catalysed by acetyl-CoA acyltransferase 2: ACAA2; acetyl-CoA acyltransferase: HADHB; acetyl-CoA acyltransferase 1: ACAA1.
(21) Hexanoyl-CoA <=> trans-Hex-2-enoyl-CoA. Hexanoyl-CoA + FAD <=> trans-Hex-2-enoyl-CoA + FADH2 (R04751, EC 1.3.3.6, 1.3.8.1, 1.3.8.5, 1.3.8.7, 1.3.8.8). Catalysed by acyl-CoA oxidase: ACOX1, 138246033, ACOX3; butyryl-CoA dehydrogenase: ACADS (138266351); acyl-CoA dehydrogenase: ACADM; long-chain-acyl-CoA dehydrogenase: ACADL; short-chain 2-methylacyl-CoA dehydrogenase: ACADSB (138300173).
(22) trans-Hex-2-enoyl-CoA <=> (S)-Hydroxyhexanoyl-CoA. (S)-Hydroxyhexanoyl-CoA <=> trans-Hex-2-enoyl-CoA + H2O (R04749, EC 4.2.1.17). Catalysed by enoyl-CoA hydratase: ECHS1; enoyl-CoA hydratase / 3-hydroxyacyl-CoA dehydrogenase / 3,2-trans-enoyl-CoA isomerase: 138285624; enoyl-CoA hydratase / long-chain 3-hydroxyacyl-CoA dehydrogenase: HADHA.
(23) (S)-Hydroxyhexanoyl-CoA <=> 3-Oxohexanoyl-CoA. (S)-Hydroxyhexanoyl-CoA + NAD+ <=> 3-Oxohexanoyl-CoA + NADH + H+ (R04748, EC 1.1.1.211, 1.1.1.35). Catalysed by enoyl-CoA hydratase / 3-hydroxyacyl-CoA dehydrogenase / 3,2-trans-enoyl-CoA isomerase: 138285624; enoyl-CoA hydratase / long-chain 3-hydroxyacyl-CoA dehydrogenase: HADHA.
(24) 3-Oxohexanoyl-CoA <=> Butanoyl-CoA + Acetyl-CoA. Acetyl-CoA + Butanoyl-CoA <=> CoA + 3-Oxohexanoyl-CoA (R01177, EC 2.3.1.16, 2.3.1.9). Catalysed by acetyl-CoA C-acetyltransferase: ACAT1 (138248611), ACAT2 (138296219); acetyl-CoA acyltransferase 2: ACAA2; acetyl-CoA acyltransferase: HADHB; acetyl-CoA acyltransferase 1: ACAA1.
(25) Butanoyl-CoA <=> Crotonoyl-CoA. Butanoyl-CoA + FAD <=> FADH2 + Crotonoyl-CoA (R01175, EC 1.3.3.6, 1.3.8.1, 1.3.8.7). Catalysed by acyl-CoA oxidase: ACOX1, 138246033, ACOX3; butyryl-CoA dehydrogenase: ACADS; acyl-CoA dehydrogenase: ACADM; short-chain 2-methylacyl-CoA dehydrogenase: ACADSB.
(26) Crotonoyl-CoA <=> (S)-3-Hydroxybutanoyl-CoA. (S)-3-Hydroxybutanoyl-CoA <=> Crotonoyl-CoA + H2O (R03026, EC 4.2.1.17). Catalysed by enoyl-CoA hydratase: ECHS1; enoyl-CoA hydratase / 3-hydroxyacyl-CoA dehydrogenase / 3,2-trans-enoyl-CoA isomerase: 138285624; enoyl-CoA hydratase / long-chain 3-hydroxyacyl-CoA dehydrogenase: HADHA.
(27) (S)-3-Hydroxybutanoyl-CoA <=> Acetoacetyl-CoA. (S)-3-Hydroxybutanoyl-CoA + NAD+ <=> Acetoacetyl-CoA + NADH + H+ (R01975, EC 1.1.1.35). Catalysed by enoyl-CoA hydratase / 3-hydroxyacyl-CoA dehydrogenase / 3,2-trans-enoyl-CoA isomerase: 138285624.
(28) Acetoacetyl-CoA <=> Acetyl-CoA. 2 Acetyl-CoA <=> CoA + Acetoacetyl-CoA (R00238, EC 2.3.1.16, 2.3.1.9). Catalysed by acetyl-CoA C-acetyltransferase: ACAT1, ACAT2; acetyl-CoA acyltransferase 2: ACAA2; acetyl-CoA acyltransferase: HADHB; acetyl-CoA acyltransferase 1: ACAA1.

## Fatty acid elongation in mitochondria (module M00085, complete in this genome)
(1) Acyl-CoA + Acetyl-CoA => 3-Oxoacyl-CoA. Acyl-CoA + Acetyl-CoA <=> CoA + 3-Oxoacyl-CoA (R00391, EC 2.3.1.16). Catalysed by acetyl-CoA acyltransferase 2: ACAA2; acetyl-CoA acyltransferase: HADHB.
(2) 3-Oxoacyl-CoA => (3S)-3-Hydroxyacyl-CoA. (3S)-3-Hydroxyacyl-CoA + NAD+ <=> 3-Oxoacyl-CoA + NADH + H+ (R01778, EC 1.1.1.211). Catalysed by enoyl-CoA hydratase / long-chain 3-hydroxyacyl-CoA dehydrogenase: HADHA.
(3) (3S)-3-Hydroxyacyl-CoA => trans-2,3-Dehydroacyl-CoA. (3S)-3-Hydroxyacyl-CoA <=> trans-2,3-Dehydroacyl-CoA + H2O (R02685, EC 4.2.1.17). Catalysed by enoyl-CoA hydratase: ECHS1; enoyl-CoA hydratase / long-chain 3-hydroxyacyl-CoA dehydrogenase: HADHA.
(4) trans-2,3-Dehydroacyl-CoA => Acyl-CoA. Acyl-CoA + NADP+ <=> trans-2,3-Dehydroacyl-CoA + NADPH + H+ (R07162, EC 1.3.1.38). Catalysed by mitochondrial enoyl-[acyl-carrier protein] reductase / trans-2-enoyl-CoA reductase: MECR (138284908).
(5) From the substrate of step 1: Butanoyl-CoA + Acetyl-CoA <=> 3-Oxohexanoyl-CoA. Reaction R01177 (ACAT1, ACAT2, ACAA2, HADHB, ACAA1), as in step 24 of module M00087.
(6) 3-Oxohexanoyl-CoA <=> (S)-Hydroxyhexanoyl-CoA. Reaction R04748 (138285624, HADHA), as in step 23 of module M00087.
(7) (S)-Hydroxyhexanoyl-CoA <=> trans-Hex-2-enoyl-CoA. Reaction R04749 (ECHS1, 138285624, HADHA), as in step 22 of module M00087.
(8) trans-Hex-2-enoyl-CoA <=> Hexanoyl-CoA. trans-Hex-2-enoyl-CoA + NADPH + H+ <=> Hexanoyl-CoA + NADP+ (R06985, EC 1.3.1.38). Catalysed by mitochondrial enoyl-[acyl-carrier protein] reductase / trans-2-enoyl-CoA reductase: MECR.
(9) Hexanoyl-CoA + Acetyl-CoA <=> 3-Oxooctanoyl-CoA. Reaction R04747 (ACAA2, HADHB, ACAA1), as in step 20 of module M00087.
(10) 3-Oxooctanoyl-CoA <=> (S)-3-Hydroxyoctanoyl-CoA. Reaction R04745 (138285624, HADHA), as in step 19 of module M00087.
(11) (S)-3-Hydroxyoctanoyl-CoA <=> trans-Oct-2-enoyl-CoA. Reaction R04746 (ECHS1, 138285624, HADHA), as in step 18 of module M00087.
(12) trans-Oct-2-enoyl-CoA <=> Octanoyl-CoA. Octanoyl-CoA + NADP+ <=> trans-Oct-2-enoyl-CoA + NADPH + H+ (R03776, EC 1.3.1.38). Catalysed by mitochondrial enoyl-[acyl-carrier protein] reductase / trans-2-enoyl-CoA reductase: MECR.
(13) Octanoyl-CoA + Acetyl-CoA <=> 3-Oxodecanoyl-CoA. Reaction R03778 (ACAA2, HADHB, ACAA1), as in step 16 of module M00087.
(14) 3-Oxodecanoyl-CoA <=> (S)-Hydroxydecanoyl-CoA. Reaction R04743 (138285624, HADHA), as in step 15 of module M00087.
(15) (S)-Hydroxydecanoyl-CoA <=> trans-Dec-2-enoyl-CoA. Reaction R04744 (ECHS1, 138285624, HADHA), as in step 14 of module M00087.
(16) trans-Dec-2-enoyl-CoA <=> Decanoyl-CoA. Decanoyl-CoA + NADP+ <=> trans-Dec-2-enoyl-CoA + NADPH + H+ (R04753, EC 1.3.1.38). Catalysed by mitochondrial enoyl-[acyl-carrier protein] reductase / trans-2-enoyl-CoA reductase: MECR.
(17) Decanoyl-CoA + Acetyl-CoA <=> 3-Oxododecanoyl-CoA. Reaction R04742 (ACAA2, HADHB, ACAA1), as in step 12 of module M00087.
(18) 3-Oxododecanoyl-CoA <=> (S)-3-Hydroxydodecanoyl-CoA. Reaction R04741 (138285624, HADHA), as in step 11 of module M00087.
(19) (S)-3-Hydroxydodecanoyl-CoA <=> 2-trans-Dodecenoyl-CoA. Reaction R04170 (ECHS1, 138285624, HADHA), as in step 10 of module M00087.
(20) 2-trans-Dodecenoyl-CoA <=> Lauroyl-CoA. Lauroyl-CoA + NADP+ <=> 2-trans-Dodecenoyl-CoA + NADPH + H+ (R03856, EC 1.3.1.38). Catalysed by mitochondrial enoyl-[acyl-carrier protein] reductase / trans-2-enoyl-CoA reductase: MECR.
(21) Lauroyl-CoA + Acetyl-CoA <=> 3-Oxotetradecanoyl-CoA. Reaction R03858 (ACAA2, HADHB, ACAA1), as in step 8 of module M00087.
(22) 3-Oxotetradecanoyl-CoA <=> (S)-3-Hydroxytetradecanoyl-CoA. Reaction R04739 (138285624, HADHA), as in step 7 of module M00087.
(23) (S)-3-Hydroxytetradecanoyl-CoA <=> trans-Tetradec-2-enoyl-CoA. Reaction R04740 (ECHS1, 138285624, HADHA), as in step 6 of module M00087.
(24) trans-Tetradec-2-enoyl-CoA <=> Tetradecanoyl-CoA. Tetradecanoyl-CoA + NADP+ <=> trans-Tetradec-2-enoyl-CoA + NADPH + H+ (R03989, EC 1.3.1.38). Catalysed by mitochondrial enoyl-[acyl-carrier protein] reductase / trans-2-enoyl-CoA reductase: MECR.
(25) Tetradecanoyl-CoA + Acetyl-CoA <=> 3-Oxopalmitoyl-CoA. Reaction R03991 (ACAA2, HADHB, ACAA1), as in step 4 of module M00087.
(26) 3-Oxopalmitoyl-CoA <=> (S)-3-Hydroxyhexadecanoyl-CoA. Reaction R04737 (138285624, HADHA), as in step 3 of module M00087.
(27) (S)-3-Hydroxyhexadecanoyl-CoA <=> trans-Hexadec-2-enoyl-CoA. Reaction R04738 (ECHS1, 138285624, HADHA), as in step 2 of module M00087.
(28) trans-Hexadec-2-enoyl-CoA <=> Palmitoyl-CoA. Palmitoyl-CoA + NADP+ <=> trans-Hexadec-2-enoyl-CoA + NADPH + H+ (R01278, EC 1.3.1.38). Catalysed by mitochondrial enoyl-[acyl-carrier protein] reductase / trans-2-enoyl-CoA reductase: MECR.

## Cholesterol biosynthesis, FPP => cholesterol (module M00101, complete in this genome)
(1) trans,trans-Farnesyl diphosphate <=> Presqualene diphosphate. 2 trans,trans-Farnesyl diphosphate <=> Diphosphate + Presqualene diphosphate (R00702, EC 2.5.1.21). Catalysed by farnesyl-diphosphate farnesyltransferase: FDFT1 (138296744).
(2) Presqualene diphosphate <=> Squalene. Presqualene diphosphate + NADPH + H+ <=> Diphosphate + Squalene + NADP+ (R02872, EC 2.5.1.21). Catalysed by farnesyl-diphosphate farnesyltransferase: FDFT1.
(3) Squalene <=> (S)-2,3-Epoxysqualene. Squalene + Oxygen + [Reduced NADPH---hemoprotein reductase] <=> (S)-2,3-Epoxysqualene + [Oxidized NADPH---hemoprotein reductase] + H2O (R02874, EC 1.14.14.17). Catalysed by squalene monooxygenase: SQLE (138282816).
(4) (S)-2,3-Epoxysqualene <=> Lanosterol (R03199, EC 5.4.99.7). Catalysed by lanosterol synthase: 138283405, 138285500.
(5) Lanosterol <=> 4,4-Dimethyl-5alpha-cholesta-8,14,24-trien-3beta-ol. Lanosterol + 3 [Reduced NADPH---hemoprotein reductase] + 3 Oxygen <=> 4,4-Dimethyl-5alpha-cholesta-8,14,24-trien-3beta-ol + Formate + 3 [Oxidized NADPH---hemoprotein reductase] + 4 H2O (R05640, EC 1.14.14.154). Catalysed by sterol 14alpha-demethylase: CYP51A1 (138261997).
(6) 4,4-Dimethyl-5alpha-cholesta-8,14,24-trien-3beta-ol <=> 14-Demethyllanosterol. 14-Demethyllanosterol + NADP+ <=> 4,4-Dimethyl-5alpha-cholesta-8,14,24-trien-3beta-ol + NADPH + H+ (R05639, EC 1.3.1.70). Catalysed by Delta14-sterol reductase: TM7SF2 (138259968); Delta14-sterol reductase (lamin-B receptor): LBR (138296774).
(7) 14-Demethyllanosterol <=> 4alpha-Methylzymosterol-4-carboxylate. 14-Demethyllanosterol + 6 Ferrocytochrome b5 + 3 Oxygen + 6 H+ <=> 4alpha-Methylzymosterol-4-carboxylate + 6 Ferricytochrome b5 + 4 H2O (R07509, EC 1.14.18.9). Catalysed by methylsterol monooxygenase: MSMO1 (138304134).
(8) 4alpha-Methylzymosterol-4-carboxylate <=> 3-Keto-4-methylzymosterol. 4alpha-Methylzymosterol-4-carboxylate + NADP+ <=> 3-Keto-4-methylzymosterol + NADPH + H+ + CO2 (R07494, EC 1.1.1.170). Catalysed by sterol-4alpha-carboxylate 3-dehydrogenase (decarboxylating): NSDHL (138262251).
(9) 3-Keto-4-methylzymosterol <=> 4alpha-Methylzymosterol. 3-Keto-4-methylzymosterol + NADPH + H+ <=> 4alpha-Methylzymosterol + NADP+ (R07495, EC 1.1.1.270). Catalysed by 17beta-estradiol 17-dehydrogenase / 3beta-hydroxysteroid 3-dehydrogenase: HSD17B7 (138292760).
(10) 4alpha-Methylzymosterol <=> 4alpha-Carboxy-5alpha-cholesta-8,24-dien-3beta-ol. 4alpha-Methylzymosterol + 6 Ferrocytochrome b5 + 3 Oxygen + 6 H+ <=> 4alpha-Carboxy-5alpha-cholesta-8,24-dien-3beta-ol + 6 Ferricytochrome b5 + 4 H2O (R12403, EC 1.14.18.9). Catalysed by methylsterol monooxygenase: MSMO1.
(11) 4alpha-Carboxy-5alpha-cholesta-8,24-dien-3beta-ol <=> Zymosterone. 4alpha-Carboxy-5alpha-cholesta-8,24-dien-3beta-ol + NADP+ <=> Zymosterone + NADPH + H+ + CO2 (R12404, EC 1.1.1.170). Catalysed by sterol-4alpha-carboxylate 3-dehydrogenase (decarboxylating): NSDHL.
(12) Zymosterone <=> Zymosterol. Zymosterone + NADPH + H+ <=> Zymosterol + NADP+ (R12405, EC 1.1.1.270). Catalysed by 17beta-estradiol 17-dehydrogenase / 3beta-hydroxysteroid 3-dehydrogenase: HSD17B7.
(13) Zymosterol <=> 5alpha-Cholest-8-en-3beta-ol. Zymosterol + NADPH + H+ <=> 5alpha-Cholest-8-en-3beta-ol + NADP+ (R07498, EC 1.3.1.72). Catalysed by Delta24-sterol reductase: DHCR24 (138293400).
(14) 5alpha-Cholest-8-en-3beta-ol <=> Lathosterol. Lathosterol <=> 5alpha-Cholest-8-en-3beta-ol (R03353, EC 5.3.3.5). Catalysed by cholestenol Delta-isomerase: EBP (138260979).
(15) Lathosterol <=> 7-Dehydrocholesterol. Lathosterol + 2 Ferrocytochrome b5 + Oxygen + 2 H+ <=> 7-Dehydrocholesterol + 2 Ferricytochrome b5 + 2 H2O (R07215, EC 1.14.19.20). Catalysed by Delta7-sterol 5-desaturase: SC5D (138285291).
(16) 7-Dehydrocholesterol <=> Cholesterol. Cholesterol + NAD+ <=> 7-Dehydrocholesterol + NADH + H+ (R01451, EC 1.3.1.21). Catalysed by 7-dehydrocholesterol reductase: DHCR7 (138283803). Alternatively: Cholesterol + NADP+ <=> 7-Dehydrocholesterol + NADPH + H+ (R01456, EC 1.3.1.21). Catalysed by 7-dehydrocholesterol reductase: DHCR7.

## N-glycan precursor biosynthesis (module M00055, complete in this genome)
(1) Dolichyl phosphate <=> N-Acetyl-D-glucosaminyldiphosphodolichol. UDP-N-acetyl-alpha-D-glucosamine + Dolichyl phosphate <=> UMP + N-Acetyl-D-glucosaminyldiphosphodolichol (R05969, EC 2.7.8.15). Catalysed by UDP-N-acetylglucosamine--dolichyl-phosphate N-acetylglucosaminephosphotransferase: DPAGT1 (138285184).
(2) N-Acetyl-D-glucosaminyldiphosphodolichol <=> N,N'-Chitobiosyldiphosphodolichol. UDP-N-acetyl-D-glucosamine + N-Acetyl-D-glucosaminyldiphosphodolichol <=> UDP + N,N'-Chitobiosyldiphosphodolichol (R05970, EC 2.4.1.141). Catalysed by beta-1,4-N-acetylglucosaminyltransferase: ALG14 (138292746).
(3) N,N'-Chitobiosyldiphosphodolichol <=> (GlcNAc)2 (Man)1 (PP-Dol)1. GDP-D-mannose + N,N'-Chitobiosyldiphosphodolichol <=> GDP + G00003 (R05972, EC 2.4.1.142). Catalysed by beta-1,4-mannosyltransferase: ALG1 (138261547).
(4) (GlcNAc)2 (Man)1 (PP-Dol)1 <=> (GlcNAc)2 (Man)2 (PP-Dol)1. GDP-D-mannose + G00003 <=> GDP + G00004 (R05973, EC 2.4.1.132). Catalysed by alpha-1,3/alpha-1,6-mannosyltransferase: ALG2 (138281725).
(5) (GlcNAc)2 (Man)2 (PP-Dol)1 <=> (GlcNAc)2 (Man)3 (PP-Dol)1. GDP-D-mannose + G00004 <=> GDP + G00005 (R06238, EC 2.4.1.257). Catalysed by alpha-1,3/alpha-1,6-mannosyltransferase: ALG2.
(6) (GlcNAc)2 (Man)3 (PP-Dol)1 <=> (GlcNAc)2 (Man)4 (PP-Dol)1. G00005 + GDP-D-mannose <=> G10526 + GDP (R06127, EC 2.4.1.131). Catalysed by alpha-1,2-mannosyltransferase: ALG11 (138250509).
(7) (GlcNAc)2 (Man)4 (PP-Dol)1 <=> (GlcNAc)2 (Man)5 (PP-Dol)1. G10526 + GDP-D-mannose <=> G00006 + GDP (R06128, EC 2.4.1.131). Catalysed by alpha-1,2-mannosyltransferase: ALG11.
(8) (GlcNAc)2 (Man)5 (PP-Dol)1 <=> (GlcNAc)2 (Man)6 (PP-Dol)1. Dolichyl phosphate D-mannose + G00006 <=> Dolichyl phosphate + G10595 (R06258, EC 2.4.1.258). Catalysed by alpha-1,3-mannosyltransferase: ALG3 (138265334).
(9) (GlcNAc)2 (Man)6 (PP-Dol)1 <=> (GlcNAc)2 (Man)7 (PP-Dol)1. Dolichyl phosphate D-mannose + G10595 <=> Dolichyl phosphate + G10596 (R06259, EC 2.4.1.259). Catalysed by alpha-1,2-mannosyltransferase: ALG9 (138285279).
(10) (GlcNAc)2 (Man)7 (PP-Dol)1 <=> (GlcNAc)2 (Man)8 (PP-Dol)1. Dolichyl phosphate D-mannose + G10596 <=> Dolichyl phosphate + G10597 (R06260, EC 2.4.1.260). Catalysed by alpha-1,6-mannosyltransferase: ALG12 (138288284).
(11) (GlcNAc)2 (Man)8 (PP-Dol)1 <=> (GlcNAc)2 (Man)9 (PP-Dol)1. Dolichyl phosphate D-mannose + G10597 <=> Dolichyl phosphate + G00007 (R06261, EC 2.4.1.261). Catalysed by alpha-1,2-mannosyltransferase: ALG9.
(12) From the substrate of step 1: Dolichyl phosphate <=> Dolichyl beta-D-glucosyl phosphate. UDP-glucose + Dolichyl phosphate <=> UDP + Dolichyl beta-D-glucosyl phosphate (R01005, EC 2.4.1.117). Catalysed by dolichyl-phosphate beta-glucosyltransferase: ALG5 (138250543).
(13) Dolichyl beta-D-glucosyl phosphate + (GlcNAc)2 (Man)9 (PP-Dol)1 <=> (Glc)1 (GlcNAc)2 (Man)9 (PP-Dol)1. Dolichyl D-glucosyl phosphate + G00007 <=> Dolichyl phosphate + G10598 (R06262, EC 2.4.1.267). Catalysed by alpha-1,3-glucosyltransferase: ALG6 (138293349).
(14) (Glc)1 (GlcNAc)2 (Man)9 (PP-Dol)1 <=> (Glc)2 (GlcNAc)2 (Man)9 (PP-Dol)1. Dolichyl D-glucosyl phosphate + G10598 <=> Dolichyl phosphate + G10599 (R06263, EC 2.4.1.265). Catalysed by alpha-1,3-glucosyltransferase: ALG8 (138249810).
(15) (Glc)2 (GlcNAc)2 (Man)9 (PP-Dol)1 <=> (Glc)3 (GlcNAc)2 (Man)9 (PP-Dol)1. Dolichyl D-glucosyl phosphate + G10599 <=> Dolichyl phosphate + G00008 (R06264, EC 2.4.1.256). Catalysed by alpha-1,2-glucosyltransferase: ALG10 (138288298).

## Citrate cycle (TCA cycle, Krebs cycle) (module M00009, complete in this genome)
(1) Acetyl-CoA + Oxaloacetate <=> Citrate. Citrate + CoA <=> Acetyl-CoA + H2O + Oxaloacetate (R00351, EC 2.3.3.1). Catalysed by citrate synthase: CS (138292145).
(2) Citrate <=> Isocitrate. Citrate <=> cis-Aconitate + H2O (R01325, EC 4.2.1.3). Catalysed by aconitate hydratase: ACO2 (138292568), ACO1 (138300367). Then: Isocitrate <=> cis-Aconitate + H2O (R01900, EC 4.2.1.3). Catalysed by aconitate hydratase: ACO2, ACO1. Alternatively: Citrate <=> Isocitrate (R01324, EC 4.2.1.3). Catalysed by aconitate hydratase: ACO2, ACO1.
(3) Isocitrate <=> 2-Oxoglutarate. Isocitrate + NADP+ <=> Oxalosuccinate + NADPH + H+ (R01899, EC 1.1.1.42). Catalysed by isocitrate dehydrogenase: IDH2 (138284175), IDH1 (138285679). Then: Oxalosuccinate <=> 2-Oxoglutarate + CO2 (R00268, EC 1.1.1.42). Catalysed by isocitrate dehydrogenase: IDH2, IDH1. Alternatively: Isocitrate + NADP+ <=> 2-Oxoglutarate + CO2 + NADPH + H+ (R00267, EC 1.1.1.42). Catalysed by isocitrate dehydrogenase: IDH2, IDH1. Alternatively: Isocitrate + NAD+ <=> 2-Oxoglutarate + CO2 + NADH + H+ (R00709, EC 1.1.1.41). Catalysed by isocitrate dehydrogenase (NAD+): IDH3B (138256539), IDH3G (138260913), IDH3A (138283871).
(4) 2-Oxoglutarate + Enzyme N6-(lipoyl)lysine => [Dihydrolipoyllysine-residue succinyltransferase] S-succinyldihydrolipoyllysine. 2-Oxoglutarate + Thiamin diphosphate <=> 3-Carboxy-1-hydroxypropyl-ThPP + CO2 (R00621, EC 1.2.4.2). Catalysed by 2-oxoglutarate dehydrogenase E1 component: OGDH (138266003), OGDHL (138300851). Then: 3-Carboxy-1-hydroxypropyl-ThPP + Enzyme N6-(lipoyl)lysine <=> [Dihydrolipoyllysine-residue succinyltransferase] S-succinyldihydrolipoyllysine + Thiamin diphosphate (R03316, EC 1.2.4.2). Catalysed by 2-oxoglutarate dehydrogenase E1 component: OGDH, OGDHL. Alternatively: 2-Oxoglutarate + Enzyme N6-(lipoyl)lysine <=> [Dihydrolipoyllysine-residue succinyltransferase] S-succinyldihydrolipoyllysine + CO2 (R01700, EC 1.2.4.2). Catalysed by 2-oxoglutarate dehydrogenase E1 component: OGDH, OGDHL.
(5) [Dihydrolipoyllysine-residue succinyltransferase] S-succinyldihydrolipoyllysine => Succinyl-CoA + Enzyme N6-(dihydrolipoyl)lysine. Succinyl-CoA + Enzyme N6-(dihydrolipoyl)lysine <=> CoA + [Dihydrolipoyllysine-residue succinyltransferase] S-succinyldihydrolipoyllysine (R02570, EC 2.3.1.61). Catalysed by 2-oxoglutarate dehydrogenase E2 component (dihydrolipoamide succinyltransferase): DLST (138260210).
(6) Enzyme N6-(dihydrolipoyl)lysine <=> Enzyme N6-(lipoyl)lysine. Enzyme N6-(dihydrolipoyl)lysine + NAD+ <=> Enzyme N6-(lipoyl)lysine + NADH + H+ (R07618, EC 1.8.1.4). Catalysed by dihydrolipoyl dehydrogenase: DLD (138288313).
(7) Succinyl-CoA <=> Succinate. GTP + Succinate + CoA <=> GDP + Orthophosphate + Succinyl-CoA (R00432, EC 6.2.1.4). Catalysed by succinyl-CoA synthetase alpha subunit: SUCLG1 (138250147); succinyl-CoA synthetase beta subunit: SUCLA2 (138250466), SUCLG2 (138259096). Alternatively: ITP + Succinate + CoA <=> IDP + Orthophosphate + Succinyl-CoA (R00727, EC 6.2.1.4). Catalysed by succinyl-CoA synthetase alpha subunit: SUCLG1; succinyl-CoA synthetase beta subunit: SUCLA2, SUCLG2.
(8) Succinate <=> Fumarate. Quinone + Succinate <=> Hydroquinone + Fumarate (R02164, EC 1.3.5.1). Catalysed by succinate dehydrogenase (ubiquinone) flavoprotein subunit: SDHA (138260536); succinate dehydrogenase (ubiquinone) iron-sulfur subunit: SDHB (138300859); succinate dehydrogenase (ubiquinone) cytochrome b560 subunit: SDHC (138268291); succinate dehydrogenase (ubiquinone) membrane anchor subunit: SDHD (138285263).
(9) Fumarate <=> (S)-Malate. (S)-Malate <=> Fumarate + H2O (R01082, EC 4.2.1.2). Catalysed by fumarate hydratase, class II: FH (138295993).
(10) (S)-Malate <=> Oxaloacetate. (S)-Malate + NAD+ <=> Oxaloacetate + NADH + H+ (R00342, EC 1.1.1.37). Catalysed by malate dehydrogenase: MDH1 (138295740); malate dehydrogenase: MDH2 (138286451).

## Pentose phosphate pathway (Pentose phosphate cycle) (module M00004, complete in this genome)
(1) beta-D-Glucose 6-phosphate <=> D-Glucono-1,5-lactone 6-phosphate. beta-D-Glucose 6-phosphate + NADP+ <=> D-Glucono-1,5-lactone 6-phosphate + NADPH + H+ (R02736, EC 1.1.1.363, 1.1.1.49). Catalysed by glucose-6-phosphate 1-dehydrogenase: G6PD (138260859); hexose-6-phosphate dehydrogenase: H6PD (138301079). Alternatively: beta-D-Glucose 6-phosphate + NAD+ <=> D-Glucono-1,5-lactone 6-phosphate + NADH + H+ (R10907, EC 1.1.1.363). Catalysed by glucose-6-phosphate 1-dehydrogenase: G6PD.
(2) D-Glucono-1,5-lactone 6-phosphate <=> 6-Phospho-D-gluconate. D-Glucono-1,5-lactone 6-phosphate + H2O <=> 6-Phospho-D-gluconate (R02035, EC 3.1.1.31). Catalysed by 6-phosphogluconolactonase: PGLS (138292889); hexose-6-phosphate dehydrogenase: H6PD.
(3) 6-Phospho-D-gluconate <=> D-Ribulose 5-phosphate. 6-Phospho-D-gluconate + NADP+ <=> D-Ribulose 5-phosphate + CO2 + NADPH + H+ (R01528, EC 1.1.1.44). Catalysed by 6-phosphogluconate dehydrogenase: PGD (138301095). Alternatively: 6-Phospho-D-gluconate + NAD+ <=> D-Ribulose 5-phosphate + CO2 + NADH + H+ (R10221, EC 1.1.1.343). Catalysed by 6-phosphogluconate dehydrogenase: PGD.
(4) D-Ribulose 5-phosphate <=> D-Xylulose 5-phosphate (R01529, EC 5.1.3.1). Catalysed by ribulose-phosphate 3-epimerase: RPE (138285570).
(5) From the product of step 3: D-Ribulose 5-phosphate <=> D-Ribose 5-phosphate. D-Ribose 5-phosphate <=> D-Ribulose 5-phosphate (R01056, EC 5.3.1.6). Catalysed by ribose 5-phosphate isomerase A: RPIA (138250122), 138256707.
(6) D-Ribose 5-phosphate + D-Xylulose 5-phosphate <=> Sedoheptulose 7-phosphate + D-Glyceraldehyde 3-phosphate. Sedoheptulose 7-phosphate + D-Glyceraldehyde 3-phosphate <=> D-Ribose 5-phosphate + D-Xylulose 5-phosphate (R01641, EC 2.2.1.1). Catalysed by transketolase: TKT (138259030), TKTL1 (138260929).
(7) Sedoheptulose 7-phosphate + D-Glyceraldehyde 3-phosphate <=> D-Erythrose 4-phosphate + D-Fructose 6-phosphate (R08575, EC 2.2.1.2). Catalysed by transaldolase: TALDO1 (138284384).
(8) D-Erythrose 4-phosphate + D-Xylulose 5-phosphate <=> D-Fructose 6-phosphate + D-Glyceraldehyde 3-phosphate. D-Fructose 6-phosphate + D-Glyceraldehyde 3-phosphate <=> D-Erythrose 4-phosphate + D-Xylulose 5-phosphate (R01067, EC 2.2.1.1). Catalysed by transketolase: TKT, TKTL1.
(9) D-Fructose 6-phosphate <=> alpha-D-Glucose 6-phosphate. alpha-D-Glucose 6-phosphate <=> D-Fructose 6-phosphate (R13199, EC 5.3.1.9). Catalysed by glucose-6-phosphate isomerase: GPI (138267756).
(10) alpha-D-Glucose 6-phosphate <=> beta-D-Glucose 6-phosphate (R02739, EC 5.3.1.9). Catalysed by glucose-6-phosphate isomerase: GPI.

## Glycolysis (Embden-Meyerhof pathway), glucose => pyruvate (module M00001, complete in this genome)
(1) alpha-D-Glucose <=> alpha-D-Glucose 6-phosphate. ATP + alpha-D-Glucose <=> ADP + alpha-D-Glucose 6-phosphate (R01786, EC 2.7.1.1). Catalysed by hexokinase: HK2 (138265913), HK1 (138300765), HK3 (138304458). Alternatively: alpha-D-Glucose + ADP <=> alpha-D-Glucose 6-phosphate + AMP (R09085, EC 2.7.1.147). Catalysed by ADP-dependent glucokinase: ADPGK (138283964), 138296305.
(2) alpha-D-Glucose 6-phosphate <=> D-Fructose 6-phosphate. Reaction R13199 (GPI), as in step 9 of module M00004.
(3) D-Fructose 6-phosphate <=> D-Fructose 1,6-bisphosphate. ATP + D-Fructose 6-phosphate <=> ADP + D-Fructose 1,6-bisphosphate (R00756, EC 2.7.1.11). Catalysed by 6-phosphofructokinase 1: PFKP (138261808), PFKL (138285615), 138292322.
(4) D-Fructose 1,6-bisphosphate <=> Glycerone phosphate + D-Glyceraldehyde 3-phosphate (R01068, EC 4.1.2.13). Catalysed by fructose-bisphosphate aldolase, class I: ALDOC (138285794), ALDOB (138293620), ALDOA (138304207).
(5) Glycerone phosphate <=> D-Glyceraldehyde 3-phosphate. D-Glyceraldehyde 3-phosphate <=> Glycerone phosphate (R01015, EC 5.3.1.1). Catalysed by triosephosphate isomerase (TIM): TPI1 (138303715).
(6) D-Glyceraldehyde 3-phosphate <=> 3-Phospho-D-glyceroyl phosphate. D-Glyceraldehyde 3-phosphate + Orthophosphate + NAD+ <=> 3-Phospho-D-glyceroyl phosphate + NADH + H+ (R01061, EC 1.2.1.12). Catalysed by glyceraldehyde 3-phosphate dehydrogenase (phosphorylating): 138303554, GAPDH (138303732).
(7) 3-Phospho-D-glyceroyl phosphate <=> 3-Phospho-D-glycerate. ATP + 3-Phospho-D-glycerate <=> ADP + 3-Phospho-D-glyceroyl phosphate (R01512, EC 2.7.2.3). Catalysed by phosphoglycerate kinase: PGK1 (138261772).
(8) 3-Phospho-D-glycerate <=> 2-Phospho-D-glycerate. 2-Phospho-D-glycerate <=> 3-Phospho-D-glycerate (R01518, EC 5.4.2.11). Catalysed by 2,3-bisphosphoglycerate-dependent phosphoglycerate mutase: PGAM2 (138266008), PGAM1 (138300347); bisphosphoglycerate/phosphoglycerate mutase: BPGM (138287733).
(9) 2-Phospho-D-glycerate <=> Phosphoenolpyruvate. 2-Phospho-D-glycerate <=> Phosphoenolpyruvate + H2O (R00658, EC 4.2.1.11). Catalysed by enolase 1/2/3: 138266923, ENO1 (138301076), ENO2 (138303718); enolase 4: ENO4 (138300220).
